Lactobacillus sakei strain RI-493 (Tjmoutinho/Lactobacillus): Exchange and demand reactions
Organism: Latilactobacillus sakei
94 reactions.

Boundary reactions, extracellular, both ways: L-methionine R-oxide; Pb; L-alanylglycine; ala-L-Thr-L; ala-L-glu-L; Salicin; Cd2+; GLUM; D-Fructose; H2O; L-Glutamate; Na+; Cu2+; H+; L-Arabinose; D-Mannitol; Cys-Gly; GLCN; L-Arginine; Ornithine; Maltose; Glycerol; Gly-Met; Phosphate; L-Methionine; Choline sulfate; Zn2+; Choline; ala-L-asp-L; Sucrose; Dulcose; Gly-Phe; L-Serine; Xylose; D-Methionine; N-Acetyl-D-glucosamine; Butyro-betaine; Gly-Cys; Ursin; XAN; Gly-Gln; Allantoin; Sorbitol; Galactose; Cytosine; Mg; D-Mannose; Thiamin; L-Lysine; BET; Gly-Tyr; fe3; Mn2+; Co2+; ARSENOBETAINE; L-Methionine S-oxide; Hg2+; Ala-Leu; gly-asp-L; D-Glucose; TRHL; D-Ribose; HYXN; crotonobetaine; gly-pro-L; Gly-Leu; BIOT; O2; gly-glu-L; Ala-Gln; Uracil; met-L-ala-L; gly-asn-L; K+; Ala-His; CELB; CO2; meso-2,6-Diaminopimelate; Putrescine; Spermidine; L-Isoleucine; Menaquinone 7; Folate; Ca2+; ocdca; Sulfate; L-Valine; CoA; Riboflavin; Heme; Cl-; NADP; L-Tryptophan.

Boundary reactions, cytosol, both ways: Biomass.